Reactions with no subsystem in Schizosaccharomyces pombe 972h- (part 1 of 3)
Subsystem of No description (dengxiao01/model_contorl), a genome-scale metabolic model of Schizosaccharomyces pombe 972h-. It holds 390 reactions and 576 genes.

1. mnxr01
   PMF <-> H(+)  (generic compartment 2)
   Genes: none (spontaneous)

2. mnxr108117, EC 1.1.1.101
   1-hexadecanoylglycerone 3-phosphate + H(+) + NADPH <-> NADP(+) + 1-hexadecanoyl-sn-glycero-3-phosphate  (generic compartment 1)
   Genes: ayr1;SPAC23D3.11

3. mnxr114166, EC 1.1.1.381
   aminoacetone + CO2 + NADPH <-> L-allo-threonine + NADP(+)  (generic compartment 1)
   Genes: SPOM_SPAC521.03

4. mnxr114895, EC 1.1.1.289
   H(+) + keto-L-sorbose + NADPH <-> NADP(+) + D-sorbitol  (generic compartment 1)
   Genes: sou1;SPAC8E11.10

5. mnxr118245, EC 1.1.1.270
   NADP(+) + a 3beta-hydroxysteroid <-> a 3-oxosteroid + NADPH  (generic compartment 1)
   Genes: erg27;SPBC1709.07

6. mnxr167005, EC 1.1.1.170
   a 3beta-hydroxysteroid-4alpha-carboxylate + NADP(+) <-> CO2 + a 3-oxosteroid + NADPH  (generic compartment 1)
   Genes: erg26;SPBC3F6.02c

7. mnxr167006, EC 1.1.1.170, 1.1.1.418
   a 3beta-hydroxysteroid-4alpha-carboxylate + NAD(+) <-> NADH + CO2 + a 3-oxosteroid  (generic compartment 1)
   Genes: erg26;SPBC3F6.02c

8. mnxr165656, EC 1.6.5.5
   NADP(+) + 2 a 1,4-benzosemiquinone <-> NADPH + 2 a quinone  (generic compartment 1)
   Genes: zta1;SPCC1442.16c;SPCC285.01c

9. mnxr165992, EC 1.1.5.3
   a quinol + dihydroxyacetone phosphate <-> sn-glycerol 3-phosphate + a quinone  (generic compartment 1)
   Genes: gut2;SPCC1223.03c

10. mnxr166805
   1,2-diacyl-sn-glycero-3-phospho-(1'-sn-glycerol) + H2O <-> a 1,2-diacyl-sn-glycerol + sn-glycerol 3-phosphate  (generic compartment 1)
   Genes: pgc1

11. mnxr165432, EC 2.3.1.20
   a 1,2-diacyl-sn-glycerol + an acyl-CoA <-> CoA + a triacyl-sn-glycerol  (generic compartment 1)
   Genes: dga1;SPCC1235.15;SPCC548.01

12. mnxr165644, EC 2.3.1.158
   a 1,2-diacyl-sn-glycerol + a glycerophospholipid <-> a triacyl-sn-glycerol + a monoacylglycerophospholipid  (generic compartment 1)
   Genes: plh1;SPBC776.14

13. mnxr166443, EC 2.7.1.174
   CDP + a 1,2-diacyl-sn-glycero-3-phosphate <-> CTP + a 1,2-diacyl-sn-glycerol  (generic compartment 1)
   Genes: ptp4;dgk1;SPBC3D6.05

14. mnxr165583, EC 2.7.1.108
   dolichyl phosphate + CDP <-> di-trans,poly-cis-dolichol + CTP  (generic compartment 1)
   Genes: sec59;SPCC63.10c

15. mnxr165788, EC 2.7.7.41
   CTP + a 1,2-diacyl-sn-glycero-3-phosphate <-> a CDP-1,2-diacyl-sn-glycerol + diphosphate  (generic compartment 1)
   Genes: bbl1 or tam41;SPBC1A4.06c

16. mnxr165473, EC 2.7.8.11
   CMP + a 1,2-diacyl-sn-glycero-3-phospho-(1D-myo-inositol) <-> a CDP-1,2-diacyl-sn-glycerol + myo-inositol  (generic compartment 1)
   Genes: pis1;SPAC1D4.08

17. mnxr165840, EC 2.7.8.8
   CMP + a 1,2-diacyl-sn-glycero-3-phospho-L-serine <-> a CDP-1,2-diacyl-sn-glycerol + L-serine  (generic compartment 1)
   Genes: pps1;SPCC1442.12

18. mnxr189950, EC 2.7.8.5
   CMP + 1,2-diacyl-sn-glycero-3-phospho-(1'-sn-glycero-3'-phosphate) <-> a CDP-1,2-diacyl-sn-glycerol + sn-glycerol 3-phosphate  (generic compartment 1)
   Genes: pgs1;SPBP18G5.02

19. mnxr165522, EC 6.1.1.11
   tRNA(Ser) + ATP + L-serine <-> L-seryl-tRNA(Ser) + diphosphate + AMP  (generic compartment 1)
   Genes: srs1 or dia4;SPAC25B8.06c

20. mnxr168189, EC 6.1.1.11
   tRNA(Sec) + ATP + L-serine <-> L-seryl-tRNA(Sec) + diphosphate + AMP  (generic compartment 1)
   Genes: srs1 or dia4;SPAC25B8.06c

21. mnxr169933, EC 2.3.1.46
   succinyl-CoA + L-serine <-> CoA + O-succinyl-L-serine  (generic compartment 1)
   Genes: cys2;SPBC106.17c

22. mnxr170145
   hydrogen sulfide + O-succinyl-L-serine <-> succinate + L-cysteine  (generic compartment 1)
   Genes: cys11;cys1a;SPBC36.04

23. mnxr114231, EC 1.14.11.48
   urate + CO2 + succinate <-> xanthine + 2-oxoglutarate + O2  (generic compartment 1)
   Genes: xan1;SPCC576.01c;SPCPB1C11.04c

24. mnxr165515, EC 1.2.4.2
   [dihydrolipoyllysine-residue succinyltransferase]-(R)-N(6)-lipoyl-L-lysine + 2-oxoglutarate <-> [dihydrolipoyllysine-residue succinyltransferase]-(R)-N(6)-(S(8)-succinyldihydrolipoyl)-L-lysine + CO2  (generic compartment 1)
   Genes: kgd1;SPBC3H7.03c

25. mnxr165885, EC 2.6.1.57
   an aromatic L-alpha-amino acid + 2-oxoglutarate <-> an aromatic oxo-acid + L-glutamate  (generic compartment 1)
   Genes: SPOM_SPAC56E4.03 or SPOM_SPBC1773.13 or SPOM_SPCC569.07

26. mnxr112916, EC 1.5.3.18
   (S)-2-amino-6-oxohexanoate + H2O2 + L-glutamate <-> L-saccharopine + O2 + H2O  (generic compartment 1)
   Genes: fap2;SPAC139.04c

27. mnxr165409, EC 6.3.2.17
   (6S)-5,6,7,8-tetrahydrofolyl-(gamma-L-Glu)n + ATP + L-glutamate <-> (6S)-5,6,7,8-tetrahydrofolyl-(gamma-L-Glu)n+1 + ADP + phosphate  (generic compartment 1)
   Genes: met7;SPBC1709.17

28. mnxr165884, EC 6.3.5.7
   L-glutamyl-tRNA(Gln) + L-glutamine + ATP + H2O <-> ADP + L-glutamate + L-Glutaminyl-tRNA(Gln) + phosphate  (generic compartment 1)
   Genes: gta1 or gta2

29. mnxr166281, EC 6.1.1.17
   tRNA(Glu) + ATP + L-glutamate <-> diphosphate + AMP + L-Glutamyl-tRNA(Glu)  (generic compartment 1)
   Genes: gus1;ers1;SPAC17A5.15c or mse1;SPAPB1A10.11c

30. mnxr166071, EC 6.1.1.18
   tRNA(Gln) + L-glutamine + ATP <-> diphosphate + AMP + L-Glutaminyl-tRNA(Gln)  (generic compartment 1)
   Genes: qrs1;SPBC342.02

31. mnxr168107, EC 1.14.11.27
   L-lysyl(36)-[histone H3] + 2 CO2 + 2 succinate + 2 formaldehyde <-> N(6),N(6)-dimethyl-L-lysyl(36)-[histone H3] + 2 2-oxoglutarate + 2 O2  (generic compartment 1)
   Genes: jhd1;epe1;SPCC622.16c

32. mnxr170223
   [ribosomal protein uS12]-L-proline + 2-oxoglutarate + O2 <-> [ribosomal protein uS12]-(3S)-3-hydroxy-L-proline + CO2 + succinate  (generic compartment 1)
   Genes: ofd1;SPBC6B1.08c

33. mnxr170224
   [ribosomal protein uS12]-(3S)-3,4-dihydroxy-L-proline + CO2 + succinate <-> [ribosomal protein uS12]-(3S)-3-hydroxy-L-proline + 2-oxoglutarate + O2  (generic compartment 1)
   Genes: ofd1;SPBC6B1.08c

34. mnxr167828, EC 1.3.5.1, 1.3.5.4
   succinate + a quinone <-> a quinol + fumarate  (generic compartment 1)
   Genes: sdh1;SPAC1556.02c or sdh2;SPAC140.01

35. mnxr166300, EC 1.5.5.2
   (S)-1-pyrroline-5-carboxylate + a quinol <-> L-proline + a quinone  (generic compartment 1)
   Genes: put1

36. mnxr165659, EC 6.1.1.15
   tRNA(Pro) + L-proline + ATP <-> diphosphate + AMP + L-Prolyl-tRNA(Pro)  (generic compartment 1)
   Genes: prs1;SPBC19C7.06 or SPOM_SPBC24C6.03

37. mnxr166633, EC 1.3.5.2
   orotate + a quinol <-> (S)-dihydroorotate + a quinone  (generic compartment 1)
   Genes: ura3;SPAC57A10.12c

38. mnxr168816, EC 1.6.5.11, 1.6.5.2, 1.6.5.9
   NADH + a quinone <-> a quinol + NAD(+)  (generic compartment 1)
   Genes: nde1 or ndi1

39. mnxr113436, EC 1.1.1.85
   NADH + CO2 + 4-methyl-2-oxopentanoate <-> (2R,3S)-3-isopropylmalate + NAD(+)  (generic compartment 1)
   Genes: leu1;SPBC1A4.02c;SPBC1E8.07c

40. mnxr113536, EC 4.2.1.33
   (2S)-2-isopropylmalate <-> (2R,3S)-3-isopropylmalate  (generic compartment 1)
   Genes: leu2;SPAC9E9.03

41. mnxr114106, EC 1.14.13.196
   NADH + O2 + L-ornithine <-> N(5)-hydroxy-L-ornithine + NAD(+) + H2O  (generic compartment 1)
   Genes: sib2;SPAC23G3.03

42. mnxr165397, EC 1.3.1.9
   a (2E)-enoyl-[ACP] + NADH <-> a 2,3-saturated acyl-[ACP] + NAD(+)  (generic compartment 1)
   Genes: fas1;SPAC926.09c

43. mnxr166219, EC 1.3.1.10, 1.3.1.104, 1.3.1.39
   a (2E)-enoyl-[ACP] + NADPH <-> a 2,3-saturated acyl-[ACP] + NADP(+)  (generic compartment 1)
   Genes: etr1;SPAC26F1.04c

44. mnxr165875, EC 1.1.1.100
   a 3-oxoacyl-[ACP] + NADPH <-> a (3R)-hydroxyacyl-[ACP] + NADP(+)  (generic compartment 1)
   Genes: oar2;SPAC3G9.02 or fas2;lsd1;SPAC4A8.11c

45. mnxr165582, EC 4.2.1.59
   a (2E)-enoyl-[ACP] + H2O <-> a (3R)-hydroxyacyl-[ACP]  (generic compartment 1)
   Genes: fas1;SPAC926.09c

46. mnxr166087, EC 1.8.1.9
   [thioredoxin]-dithiol + NADP(+) <-> [thioredoxin]-disulfide + NADPH  (generic compartment 1)
   Genes: trr1;caf4;SPBC3F6.03

47. mnxr165485, EC 1.8.4.8
   [thioredoxin]-dithiol + 3'-phosphoadenylyl sulfate <-> [thioredoxin]-disulfide + adenosine 3',5'-bisphosphate + sulfite  (generic compartment 1)
   Genes: met16;SPAC13G7.06

48. mnxr165651, EC 1.8.4.11
   [thioredoxin]-dithiol + L-methionyl-(S)-S-oxide-[protein] <-> [thioredoxin]-disulfide + L-methionyl-[protein] + H2O  (generic compartment 1)
   Genes: mxr1;SPAC29E6.05c;SPAC30.09c

49. mnxr166062, EC 1.8.4.11, 1.8.4.13
   [thioredoxin]-dithiol + L-methionine (S)-S-oxide <-> [thioredoxin]-disulfide + L-methionine + H2O  (generic compartment 1)
   Genes: mxr1;SPAC29E6.05c;SPAC30.09c

50. mnxr166164, EC 2.8.1.2
   [thioredoxin]-dithiol + 2-oxo-3-sulfanylpropanoate <-> [thioredoxin]-disulfide + hydrogen sulfide + pyruvate  (generic compartment 1)
   Genes: tum1;SPCC4B3.01;SPCP25A2.01c

51. mnxr166263, EC 1.17.4.1
   [thioredoxin]-dithiol + a ribonucleoside 5'-diphosphate <-> [thioredoxin]-disulfide + a 2'-deoxyribonucleoside 5'-diphosphate + H2O  (generic compartment 1)
   Genes: cdc22;SPAC1F7.05 or suc22;SPBC25D12.04

52. mnxr171840, EC 1.11.1.24
   [thioredoxin]-dithiol + a hydroperoxide <-> [thioredoxin]-disulfide + a ribonucleoside + H2O  (generic compartment 1)
   Genes: gpx1;SPBC32F12.03c or bcp1;SPBC1773.02c or tpx1;tsa1;SPCC576.03c

53. mnxr165698, EC 3.1.3.1, 3.1.3.2
   a phosphate monoester + H2O <-> a ribonucleoside + phosphate  (generic compartment 1)
   Genes: pho1;SPBP4G3.02 or pho4;SPBC428.03c or SPOM_SPBC21H7.03C or SPOM_SPBC4.06 or stp1;SPAC1071.12c;SPAC926.01c or pho8

54. mnxr168549, EC 2.7.4.6
   ATP + a 2'-deoxyribonucleoside 5'-diphosphate <-> ADP + a 2'-deoxyribonucleoside 5'-triphosphate  (generic compartment 1)
   Genes: ndk1;SPAC806.07

55. mnxr166212, EC 2.7.7.31, 2.7.7.49, 2.7.7.7
   DNA(n) + a 2'-deoxyribonucleoside 5'-triphosphate <-> DNA(n+1) + diphosphate  (generic compartment 1)
   Genes: pol4;SPAC2F7.06c or pol1;swi7;SPAC3H5.06c or cdc1;SPAC27E2.05 or pol3;pold;SPBC336.04 or pol2;cdc20;SPBC25H2.13c or mip1;SPCC24B10.22;SPCPB16A4.01 or rev3;SPAC688.10 or mug40;SPCC553.07c or trt1;SPBC29A3.14c

56. mnxr168550, EC 3.6.1.9
   diphosphate + a 2'-deoxyribonucleoside 5'-phosphate <-> a 2'-deoxyribonucleoside 5'-triphosphate + H2O  (generic compartment 1)
   Genes: ham1

57. mnxr165815, EC 2.8.1.8
   2 oxidized [2Fe-2S]-[ferredoxin] + [[Fe-S] cluster scaffold protein carrying a second [4Fe-4S](2+) cluster] + N(6)-octanoyl-L-lysyl-[protein] + 2 (S)-S-adenosyl-L-methionine <-> 2 reduced [2Fe-2S]-[ferredoxin] + (R)-N(6)-dihydrolipoyl-L-lysyl-[protein] + [[Fe-S] cluster scaffold protein] + 2 5'-deoxyadenosine + 2 hydrogen sulfide + 4 Fe(3+) + 2 L-methionine  (generic compartment 1)
   Genes: lip5;pi050;SPBC8D2.15

58. mnxr166088
   2 oxidized [2Fe-2S]-[ferredoxin] + 3,4-dihydroxy-5-all-trans-hexaprenylbenzoate + H2O <-> 2 reduced [2Fe-2S]-[ferredoxin] + 4-hydroxy-3-all-trans-hexaprenylbenzoate + O2  (generic compartment 1)
   Genes: coq6;SPBC146.12

59. mnxr166186, EC 2.8.1.6
   (4R,5S)-dethiobiotin + 2 reduced [2Fe-2S]-[ferredoxin] + [sulfur carrier]-SH + 2 (S)-S-adenosyl-L-methionine <-> 2 oxidized [2Fe-2S]-[ferredoxin] + [sulfur carrier]-H + 2 5'-deoxyadenosine + biotin + 2 L-methionine  (generic compartment 1)
   Genes: bio2;SPCC1235.02;SPCC320.01c

60. mnxr168426, EC 2.8.1.7
   [sulfur carrier]-SH + L-alanine <-> [sulfur carrier]-H + L-cysteine  (generic compartment 1)
   Genes: nfs1

61. mnxr165903, EC 6.1.1.16
   tRNA(Cys) + ATP + L-cysteine <-> diphosphate + AMP + L-Cysteinyl-tRNA(Cys)  (generic compartment 1)
   Genes: SPAC29E6.06c;SPAC30.10c

62. mnxr167160, EC 4.1.3.44
   4-demethylwyosine(37) in tRNA(Phe) + 5'-deoxyadenosine + CO2 + L-methionine + H2O <-> N(1)-methylguanosine(37) in tRNA(Phe) + (S)-S-adenosyl-L-methionine + pyruvate  (generic compartment 1)
   Genes: tyw1;SPCC1020.08

63. mnxr131227, EC 2.1.1.41
   (S)-S-adenosyl-L-methionine + lanosterol <-> S-adenosyl-L-homocysteine + H(+) + eburicol  (generic compartment 1)
   Genes: erg6;SPBC16E9.05

64. mnxr165386
   L-lysyl-[histone] + (S)-S-adenosyl-L-methionine <-> N(6)-methyl-L-lysyl-[histone] + S-adenosyl-L-homocysteine  (generic compartment 1)
   Genes: set5;SPCC1739.05 or set7;SPCC297.04c

65. mnxr165448, EC 2.1.1.17
   (S)-S-adenosyl-L-methionine + a 1,2-diacyl-sn-glycero-3-phosphoethanolamine <-> S-adenosyl-L-homocysteine + 1,2-diacyl-sn-glycero-3-phospho-N-methylethanolamine  (generic compartment 1)
   Genes: cho2;SPBC26H8.03

66. mnxr165549, EC 2.1.1.77
   [protein]-L-beta-isoaspartate alpha-methyl ester + S-adenosyl-L-homocysteine <-> [protein]-L-beta-isoaspartate + (S)-S-adenosyl-L-methionine  (generic compartment 1)
   Genes: pcm2;SPAC869.08

67. mnxr165911, EC 2.1.1.6
   (S)-S-adenosyl-L-methionine + a catechol <-> S-adenosyl-L-homocysteine + a guaiacol  (generic compartment 1)
   Genes: cmt1 or cmt2

68. mnxr166019, EC 2.1.1.85
   N(tele)-methyl-L-histidyl-[protein] + S-adenosyl-L-homocysteine <-> L-histidyl-[protein] + (S)-S-adenosyl-L-methionine  (generic compartment 1)
   Genes: hpm1

69. mnxr166160, EC 2.1.1.100
   [protein]-C-terminal S-[(2E,6E)-farnesyl]-L-cysteine + (S)-S-adenosyl-L-methionine <-> [protein]-C-terminal S-[(2E,6E)-farnesyl]-L-cysteine methyl ester + S-adenosyl-L-homocysteine  (generic compartment 1)
   Genes: mam4;SPAC10F6.12c

70. mnxr166539, EC 2.1.1.201
   a 2-methoxy-6-all-trans-polyprenyl-1,4-benzoquinol + (S)-S-adenosyl-L-methionine <-> a 6-methoxy-3-methyl-2-all-trans-polyprenyl-1,4-benzoquinol + S-adenosyl-L-homocysteine  (generic compartment 1)
   Genes: coq5;SPCC4G3.04c

71. mnxr169580, EC 1.14.99.60
   a 6-methoxy-3-methyl-2-all-trans-polyprenyl-1,4-benzoquinol + AH2 + O2 <-> a 3-demethylubiquinol + A + H2O  (generic compartment 1)
   Genes: coq7;SPBC337.15c

72. mnxr168505, EC 2.1.1.64
   a 3-demethylubiquinol + (S)-S-adenosyl-L-methionine <-> a ubiquinol + S-adenosyl-L-homocysteine  (generic compartment 1)
   Genes: coq3;SPCC162.05

73. mnxr166257
   a ubiquinone + NADH <-> a ubiquinol + NAD(+)  (generic compartment 1)
   Genes: nde1 or ndi1

74. mnxr166320, EC 1.5.5.1
   a ubiquinone + reduced [electron-transfer flavoprotein] <-> a ubiquinol + oxidized [electron-transfer flavoprotein]  (generic compartment 1)
   Genes: cir2

75. mnxr165427, EC 1.1.1.1, 1.1.1.71
   NADH + an aldehyde <-> a primary alcohol + NAD(+)  (generic compartment 1)
   Genes: adh4;SPAC5H10.06c or adh1;adh;SPCC13B11.01

76. mnxr165428, EC 1.1.1.1
   NADH + a ketone <-> a secondary alcohol + NAD(+)  (generic compartment 1)
   Genes: adh4;SPAC5H10.06c or adh1;adh;SPCC13B11.01

77. mnxr165699, EC 1.8.1.4
   (R)-N(6)-lipoyl-L-lysyl-[protein] + NADH <-> (R)-N(6)-dihydrolipoyl-L-lysyl-[protein] + NAD(+)  (generic compartment 1)
   Genes: dld1;SPAC1002.09c

78. mnxr165842, EC 2.1.2.10
   (R)-N(6)-dihydrolipoyl-L-lysyl-[protein] + (6R)-5,10-methylene-5,6,7,8-tetrahydrofolate + NH4(+) <-> (R)-N(6)-(S(8)-aminomethyldihydrolipoyl)-L-lysyl-[protein] + (6S)-5,6,7,8-tetrahydrofolate  (generic compartment 1)
   Genes: gcv1;n313;SPAC31G5.14

79. mnxr166347, EC 2.1.2.9
   N-formyl-L-methionyl-tRNA(fMet) + (6S)-5,6,7,8-tetrahydrofolate <-> L-methionyl-tRNA(fMet) + (6S)-10-formyltetrahydrofolate  (generic compartment 1)
   Genes: fmt1;SPAC1805.09c

80. mnxr165845, EC 2.3.1.12
   (R)-N(6)-dihydrolipoyl-L-lysyl-[protein] + acetyl-CoA <-> (R)-N(6)-(S(8)-acetyldihydrolipoyl)-L-lysyl-[protein] + CoA  (generic compartment 1)
   Genes: lat1;SPCC794.07

81. mnxr166265, EC 2.7.1.160
   2'-phospho-[ligated tRNA] + NAD(+) <-> mature tRNA + nicotinamide + ADP-D-ribose 1'',2''-cyclic phosphate  (generic compartment 1)
   Genes: tpt1

82. mnxr168371, EC 2.3.1.286
   N(6)-acetyl-L-lysyl-[protein] + NAD(+) + H2O <-> L-lysyl-[protein] + nicotinamide + 2''-O-acetyl-ADP-D-ribose  (generic compartment 1)
   Genes: hst2;SPCC132.02 or hst4;SPAC1783.04c or sir2;SPBC16D10.07c

83. mnxr165487, EC 6.3.4.15
   N(6)-biotinyl-L-lysyl-[protein] + diphosphate + AMP <-> L-lysyl-[protein] + biotin + ATP  (generic compartment 1)
   Genes: bpl1;SPBC30D10.07c

84. mnxr165895, EC 2.3.1.181
   octanoyl-[ACP] + L-lysyl-[protein] <-> holo-[ACP] + N(6)-octanoyl-L-lysyl-[protein]  (generic compartment 1)
   Genes: lip2

85. mnxr165507, EC 2.7.8.7
   holo-[ACP] + adenosine 3',5'-bisphosphate <-> apo-[ACP] + CoA  (generic compartment 1)
   Genes: new8;SPAC3G9.17 or lys7;SPAC17C9.02c

86. mnxr165701, EC 3.1.2.14
   holo-[ACP] + (9Z)-octadecenoate <-> (9Z)-octadecenoyl-[ACP] + H2O  (generic compartment 1)
   Genes: fas1;SPAC926.09c

87. mnxr166239, EC 2.3.1.41
   a fatty acyl-[ACP] + carboxyacetyl-[acyl-carrier protein] <-> holo-[ACP] + a 3-oxoacyl-[ACP] + CO2  (generic compartment 1)
   Genes: fas2;lsd1;SPAC4A8.11c or cem1

88. mnxr168055, EC 2.3.1.38
   acetyl-[ACP] + CoA <-> holo-[ACP] + acetyl-CoA  (generic compartment 1)
   Genes: fas1;SPAC926.09c

89. mnxr168056, EC 2.3.1.39
   holo-[ACP] + malonyl-CoA <-> CoA + carboxyacetyl-[acyl-carrier protein]  (generic compartment 1)
   Genes: mct1;SPAC11G7.05c or fas1;SPAC926.09c

90. mnxr168062
   butanoyl-[ACP] + carboxyacetyl-[acyl-carrier protein] <-> 3-oxohexanoyl-[ACP] + holo-[ACP] + CO2  (generic compartment 1)
   Genes: cem1

91. mnxr168066
   hexanoyl-[ACP] + carboxyacetyl-[acyl-carrier protein] <-> 3-oxooctanoyl-[ACP] + holo-[ACP] + CO2  (generic compartment 1)
   Genes: cem1

92. mnxr168070
   octanoyl-[ACP] + carboxyacetyl-[acyl-carrier protein] <-> 3-oxodecanoyl-[ACP] + holo-[ACP] + CO2  (generic compartment 1)
   Genes: cem1

93. mnxr168074
   decanoyl-[ACP] + carboxyacetyl-[acyl-carrier protein] <-> 3-oxododecanoyl-[ACP] + holo-[ACP] + CO2  (generic compartment 1)
   Genes: cem1

94. mnxr168078
   3-oxotetradecanoyl-[ACP] + holo-[ACP] + CO2 <-> Dodecanoyl-[acyl-carrier protein] + carboxyacetyl-[acyl-carrier protein]  (generic compartment 1)
   Genes: cem1

95. mnxr168082
   tetradecanoyl-[ACP] + carboxyacetyl-[acyl-carrier protein] <-> 3-oxohexadecanoyl-[ACP] + holo-[ACP] + CO2  (generic compartment 1)
   Genes: cem1

96. mnxr168774, EC 2.3.1.48
   N(6)-acetyl-L-lysyl-[protein] + CoA <-> L-lysyl-[protein] + acetyl-CoA  (generic compartment 1)
   Genes: mst1;esa1;SPAC637.12c or gcn5;SPAC1952.05 or hat1;SPAC139.06;SPAC23C4.01 or mst2;SPAC17G8.13c or rtt109;kat11;SPBC342.06c

97. mnxr169735
   N(6)-methyl-L-lysyl-[protein] + S-adenosyl-L-homocysteine <-> L-lysyl-[protein] + (S)-S-adenosyl-L-methionine  (generic compartment 1)
   Genes: clr4;kmt1;SPBC428.08c

98. mnxr166786, EC 2.1.1.71
   (S)-S-adenosyl-L-methionine + 1,2-diacyl-sn-glycero-3-phospho-N,N-dimethylethanolamine <-> S-adenosyl-L-homocysteine + a 1,2-diacyl-sn-glycero-3-phosphocholine  (generic compartment 1)
   Genes: cho1;SPBC337.16

99. mnxr166788, EC 2.1.1.225
   cytidine(4) in tRNA(Pro) + (S)-S-adenosyl-L-methionine <-> 2'-O-methylcytidine(4) in tRNA(Pro) + S-adenosyl-L-homocysteine  (generic compartment 1)
   Genes: trm13;SPAC1805.03c

100. mnxr167189, EC 2.1.1.282
   4-demethyl-7-[(3S)-3-amino-3-carboxypropyl]wyosine(37) in tRNA(Phe) + (S)-S-adenosyl-L-methionine <-> 7-[(3S)-3-amino-3-carboxypropyl]wyosine(37) in tRNA(Phe) + S-adenosyl-L-homocysteine  (generic compartment 1)
   Genes: tyw3;SPAC25B8.15c

101. mnxr167226, EC 2.1.1.290
   7-[(3S)-3-amino-3-carboxypropyl]wyosine(37) in tRNA(Phe) + (S)-S-adenosyl-L-methionine <-> 7-[(3S)-(3-amino-3-methoxycarbonyl)propyl]wyosine(37) in tRNA(Phe) + S-adenosyl-L-homocysteine  (generic compartment 1)
   Genes: ppm2;tyw4;SPBC19C7.08c

102. mnxr167270, EC 2.3.1.231
   7-[(3S)-(3-amino-3-methoxycarbonyl)propyl]wyosine(37) in tRNA(Phe) + (S)-S-adenosyl-L-methionine + CO2 <-> wybutosine(37) in tRNA(Phe) + S-adenosyl-L-homocysteine  (generic compartment 1)
   Genes: ppm2;tyw4;SPBC19C7.08c

103. mnxr167225, EC 2.1.1.228
   guanosine(37) in tRNA + (S)-S-adenosyl-L-methionine <-> N(1)-methylguanosine(37) in tRNA + S-adenosyl-L-homocysteine  (generic compartment 1)
   Genes: trm5;SPAPB18E9.01

104. mnxr167392, EC 2.1.1.n8
   small RNA 3'-end nucleotide + (S)-S-adenosyl-L-methionine <-> small RNA 3'-end 2'-O-methylnucleotide + S-adenosyl-L-homocysteine  (generic compartment 1)
   Genes: hen1

105. mnxr168172, EC 2.1.1.205
   cytidine(32)/guanosine(34) in tRNA + 2 (S)-S-adenosyl-L-methionine <-> 2'-O-methylcytidine(32)/2'-O-methylguanosine(34) in tRNA + 2 S-adenosyl-L-homocysteine  (generic compartment 1)
   Genes: trm7

106. mnxr168200, EC 2.1.1.314
   diphthine methyl ester-[translation elongation factor 2] + 4 S-adenosyl-L-homocysteine <-> 2-[(3S)-amino-3-carboxypropyl]-L-histidyl-[translation elongation factor 2] + 4 (S)-S-adenosyl-L-methionine  (generic compartment 1)
   Genes: dph5;SPCC576.14

107. mnxr167204, EC 2.5.1.108
   L-histidyl-[translation elongation factor 2] + (S)-S-adenosyl-L-methionine <-> 2-[(3S)-amino-3-carboxypropyl]-L-histidyl-[translation elongation factor 2] + S-methyl-5'-thioadenosine  (generic compartment 1)
   Genes: dph1;SPBC3B8.05 or dph2;SPBC17D1.02

108. mnxr167162, EC 2.5.1.114
   4-demethylwyosine(37) in tRNA(Phe) + (S)-S-adenosyl-L-methionine <-> 4-demethyl-7-[(3S)-3-amino-3-carboxypropyl]wyosine(37) in tRNA(Phe) + S-methyl-5'-thioadenosine  (generic compartment 1)
   Genes: trm12;tyw2;SPAC4G8.06c

109. mnxr171971
   N(1)-methylpseudouridine(1191) in yeast 18S rRNA + (S)-S-adenosyl-L-methionine <-> N(1)-methyl-N(3)-[(3S)-3-amino-3-carboxypropyl]pseudouridine(1191) in yeast 18S rRNA + S-methyl-5'-thioadenosine  (generic compartment 1)
   Genes: tsr3;SPAC1F3.04c

110. mnxr168206, EC 2.1.1.33
   N(7)-methylguanosine(46) in tRNA + S-adenosyl-L-homocysteine <-> guanosine(46) in tRNA + (S)-S-adenosyl-L-methionine  (generic compartment 1)
   Genes: trm8;SPCPB16A4.04c

111. mnxr168207, EC 2.1.1.35
   5-methyluridine(54) in tRNA + S-adenosyl-L-homocysteine <-> uridine(54) in tRNA + (S)-S-adenosyl-L-methionine  (generic compartment 1)
   Genes: trm2

112. mnxr168223, EC 2.1.1.183
   adenosine(1779)/adenosine(1780) in 18S rRNA + 4 (S)-S-adenosyl-L-methionine <-> N(6)-dimethyladenosine(1779)/N(6)-dimethyladenosine(1780) in 18S rRNA + 4 S-adenosyl-L-homocysteine  (generic compartment 1)
   Genes: dim1;SPBC336.02

113. mnxr168236, EC 2.1.1.297
   L-glutaminyl-[peptide chain release factor] + (S)-S-adenosyl-L-methionine <-> N(5)-methyl-L-glutaminyl-[peptide chain release factor] + S-adenosyl-L-homocysteine  (generic compartment 1)
   Genes: mtq1;SPAC29B12.05c or mtq2;SPAC323.05c

114. mnxr168247, EC 2.1.1.202, 2.1.1.203
   cytidine(34) in tRNA precursor + (S)-S-adenosyl-L-methionine <-> 5-methylcytidine(34) in tRNA precursor + S-adenosyl-L-homocysteine  (generic compartment 1)
   Genes: trm4a;SPAC17D4.04;SPAC458.01

115. mnxr168251, EC 2.1.1.204
   cytidine(38) in tRNA + (S)-S-adenosyl-L-methionine <-> 5-methylcytidine(38) in tRNA + S-adenosyl-L-homocysteine  (generic compartment 1)
   Genes: pmt1;SPBC19C2.02

116. mnxr168269, EC 2.1.1.211
   uridine(44) in tRNA(Ser) + (S)-S-adenosyl-L-methionine <-> 2'-O-methyluridine(44) in tRNA(Ser) + S-adenosyl-L-homocysteine  (generic compartment 1)
   Genes: trm44;SPCC663.10

117. mnxr168274, EC 2.1.1.214
   guanosine(10) in tRNA + (S)-S-adenosyl-L-methionine <-> N(2)-methylguanosine(10) in tRNA + S-adenosyl-L-homocysteine  (generic compartment 1)
   Genes: trm11;SPBC16D10.02

118. mnxr168277, EC 2.1.1.216
   guanosine(26) in tRNA + 2 (S)-S-adenosyl-L-methionine <-> N(2)-dimethylguanosine(26) in tRNA + 2 S-adenosyl-L-homocysteine  (generic compartment 1)
   Genes: trm1;SPBC25D12.05

119. mnxr168280, EC 2.1.1.220
   adenosine(58) in tRNA + (S)-S-adenosyl-L-methionine <-> N(1)-methyladenosine(58) in tRNA + S-adenosyl-L-homocysteine  (generic compartment 1)
   Genes: cpd1;trm61;SPAC9G1.12

120. mnxr168281, EC 2.1.1.221
   guanosine(9) in tRNA + (S)-S-adenosyl-L-methionine <-> N(1)-methylguanosine(9) in tRNA + S-adenosyl-L-homocysteine  (generic compartment 1)
   Genes: trm10;SPAC6B12.09

121. mnxr168290, EC 2.1.1.225
   cytidine(4) in tRNA(Gly)(GCC) + (S)-S-adenosyl-L-methionine <-> 2'-O-methylcytidine(4) in tRNA(Gly)(GCC) + S-adenosyl-L-homocysteine  (generic compartment 1)
   Genes: trm13;SPAC1805.03c

122. mnxr168291, EC 2.1.1.225
   adenosine(4) in tRNA(His) + (S)-S-adenosyl-L-methionine <-> 2'-O-methyladenosine(4) in tRNA(His) + S-adenosyl-L-homocysteine  (generic compartment 1)
   Genes: trm13;SPAC1805.03c

123. mnxr168294, EC 2.1.1.229
   carboxymethyluridine(34) in tRNA + (S)-S-adenosyl-L-methionine <-> 5-(2-methoxy-2-oxoethyl)uridine(34) in tRNA + S-adenosyl-L-homocysteine  (generic compartment 1)
   Genes: trm9;SPAC13D6.03c

124. mnxr168403, EC 2.1.1.287
   adenosine(645) in 25S rRNA + (S)-S-adenosyl-L-methionine <-> N(1)-methyladenosine(645) in 25S rRNA + S-adenosyl-L-homocysteine  (generic compartment 1)
   Genes: rrp8;SPAC56F8.09

125. mnxr168520, EC 2.1.1.114
   3,4-dihydroxy-5-all-trans-polyprenylbenzoate + (S)-S-adenosyl-L-methionine <-> 3-methoxy,4-hydroxy-5-all-trans-polyprenylbenzoate + S-adenosyl-L-homocysteine  (generic compartment 1)
   Genes: coq3;SPCC162.05

126. mnxr168923, EC 2.1.1.260
   a pseudouridine in 16S/18S rRNA + (S)-S-adenosyl-L-methionine <-> an N(1)-methylpseudouridine in 16S/18S rRNA + S-adenosyl-L-homocysteine  (generic compartment 1)
   Genes: mra1;SPAC18G6.07c

127. mnxr169088
   a uridine in 21S rRNA + (S)-S-adenosyl-L-methionine <-> a 2'-O-methyluridine in 21S rRNA + S-adenosyl-L-homocysteine  (generic compartment 1)
   Genes: mrm2;SPBC2G2.15c

128. mnxr169091
   a guanosine in 21S rRNA + (S)-S-adenosyl-L-methionine <-> a 2'-O-methylguanosine in 21S rRNA + S-adenosyl-L-homocysteine  (generic compartment 1)
   Genes: mrm1;SPBC1347.13c

129. mnxr169093
   a cytidine in 25S rRNA + (S)-S-adenosyl-L-methionine <-> a 5-methylcytidine in 25S rRNA + S-adenosyl-L-homocysteine  (generic compartment 1)
   Genes: nop2;SPBP8B7.20c or rcm1;SPAC2C4.06c

130. mnxr169142, EC 2.1.1.320
   L-arginyl-[protein] + 2 (S)-S-adenosyl-L-methionine <-> N(omega),N(omega)'-dimethyl-L-arginyl-[protein] + 2 S-adenosyl-L-homocysteine  (generic compartment 1)
   Genes: SPAC25A8.03c;SPAC3C7.15c

131. mnxr169239, EC 2.1.1.233
   [phosphatase 2A protein]-C-terminal L-leucine + (S)-S-adenosyl-L-methionine <-> [phosphatase 2A protein]-C-terminal L-leucine methyl ester + S-adenosyl-L-homocysteine  (generic compartment 1)
   Genes: ppm1;SPBP8B7.08c

132. mnxr169240, EC 3.1.1.89
   [phosphatase 2A protein]-C-terminal L-leucine + methanol <-> [phosphatase 2A protein]-C-terminal L-leucine methyl ester + H2O  (generic compartment 1)
   Genes: ppe1;SPBP4H10.17c

133. mnxr169252
   a ribonucleotide in rRNA + (S)-S-adenosyl-L-methionine <-> a 2'-O-methylribonucleotide in rRNA + S-adenosyl-L-homocysteine  (generic compartment 1)
   Genes: spb1;pmt2;SPAC1687.11

134. mnxr169579
   L-glutaminyl-[histone H2A] + (S)-S-adenosyl-L-methionine <-> N(5)-methyl-L-glutaminyl-[histone H2A] + S-adenosyl-L-homocysteine  (generic compartment 1)
   Genes: fib1;fib;SPBC2D10.10c

135. mnxr169628
   cytidine(60) in tRNA(Asp) + (S)-S-adenosyl-L-methionine <-> 5-methylcytidine(60) in tRNA(Asp) + S-adenosyl-L-homocysteine  (generic compartment 1)
   Genes: trm4a;SPAC17D4.04;SPAC458.01 or trm4b;SPAC23C4.17

136. mnxr169629
   cytidine(61) in tRNA(Asp) + (S)-S-adenosyl-L-methionine <-> 5-methylcytidine(61) in tRNA(Asp) + S-adenosyl-L-homocysteine  (generic compartment 1)
   Genes: trm4a;SPAC17D4.04;SPAC458.01 or trm4b;SPAC23C4.17

137. mnxr169630
   cytidine(62) in tRNA(Asp) + (S)-S-adenosyl-L-methionine <-> 5-methylcytidine(62) in tRNA(Asp) + S-adenosyl-L-homocysteine  (generic compartment 1)
   Genes: trm4a;SPAC17D4.04;SPAC458.01 or trm4b;SPAC23C4.17

138. mnxr169930, EC 2.1.1.346
   adenosine in U6 snRNA + (S)-S-adenosyl-L-methionine <-> N(6)-methyladenosine in U6 snRNA + S-adenosyl-L-homocysteine  (generic compartment 1)
   Genes: mtl16

139. mnxr170219
   cytidine(48) in tRNA precursor + (S)-S-adenosyl-L-methionine <-> 5-methylcytidine(48) in tRNA precursor + S-adenosyl-L-homocysteine  (generic compartment 1)
   Genes: trm4a;SPAC17D4.04;SPAC458.01

140. mnxr170220
   cytidine(49) in tRNA precursor + (S)-S-adenosyl-L-methionine <-> 5-methylcytidine(49) in tRNA precursor + S-adenosyl-L-homocysteine  (generic compartment 1)
   Genes: trm4b;SPAC23C4.17

141. mnxr170222
   a 2'-O-methyluridine in rRNA + S-adenosyl-L-homocysteine <-> a uridine in rRNA + (S)-S-adenosyl-L-methionine  (generic compartment 1)
   Genes: mrm202

142. mnxr170225
   a 5'-end (N(7)-methyl 5'-triphosphoguanosine)-(purine-ribonucleoside) in mRNA + (S)-S-adenosyl-L-methionine <-> a 5'-(N(2),N(7)-dimethyl 5'-triphosphoguanosine)-(purine-ribonucleoside) in mRNA + S-adenosyl-L-homocysteine  (generic compartment 1)
   Genes: tgs1;SPAC2G11.15c;SPAC521.01c

143. mnxr170226
   a 5'-(N(2),N(2),N(7)-trimethyl 5'-triphosphoguanosine)-(purine-ribonucleoside) in mRNA + S-adenosyl-L-homocysteine <-> a 5'-(N(2),N(7)-dimethyl 5'-triphosphoguanosine)-(purine-ribonucleoside) in mRNA + (S)-S-adenosyl-L-methionine  (generic compartment 1)
   Genes: tgs1;SPAC2G11.15c;SPAC521.01c

144. mnxr170232
   N(6)-methyl-L-lysyl-[protein] + (S)-S-adenosyl-L-methionine <-> N(6),N(6)-dimethyl-L-lysyl-[protein] + S-adenosyl-L-homocysteine  (generic compartment 1)
   Genes: clr4;kmt1;SPBC428.08c

145. mnxr170233
   N(6),N(6),N(6)-trimethyl-L-lysyl-[protein] + S-adenosyl-L-homocysteine <-> N(6),N(6)-dimethyl-L-lysyl-[protein] + (S)-S-adenosyl-L-methionine  (generic compartment 1)
   Genes: clr4;kmt1;SPBC428.08c

146. mnxr170317
   a guanosine in 18S rRNA + (S)-S-adenosyl-L-methionine <-> an N(7)-methylguanosine in 18S rRNA + S-adenosyl-L-homocysteine  (generic compartment 1)
   Genes: bud23;SPAC26A3.06

147. mnxr170318, EC 2.1.1.313
   uridine in 25S rRNA + (S)-S-adenosyl-L-methionine <-> N(3)-methyluridine in 25S rRNA + S-adenosyl-L-homocysteine  (generic compartment 1)
   Genes: bmt5;SPCC1919.13c

148. mnxr170345, EC 2.1.1.244
   N-terminal L-alanyl-L-prolyl-L-lysyl-[protein] + 3 (S)-S-adenosyl-L-methionine <-> N-terminal N,N,N-trimethyl-L-alanyl-L-prolyl-L-lysyl-[protein] + 3 S-adenosyl-L-homocysteine  (generic compartment 1)
   Genes: tae1;ntm1;SPAC16E8.14c

149. mnxr170348, EC 2.1.1.244
   N-terminal L-seryl-L-prolyl-L-lysyl-[protein] + 3 (S)-S-adenosyl-L-methionine <-> N-terminal N,N,N-trimethyl-L-seryl-L-prolyl-L-lysyl-[protein] + 3 S-adenosyl-L-homocysteine  (generic compartment 1)
   Genes: tae1;ntm1;SPAC16E8.14c